(5Z)-dodecenoate biosynthesis II in an organism or community that the file does not name
Subsystem of Cecum.out.p_ctg.gfa.seq.fa.len.circular.fa.009 (ParkinsonLab/ChickenGIT_modeling), a genome-scale metabolic model of an organism or community that the file does not name. It holds 50 reactions and 5 genes.

1. Dodecanoyl-[acyl-carrier protein]:malonyl-CoA C-acyltransferase(decarboxylating, oxoacyl- and enoyl-reducing) (rxn05324_c0), EC 2.3.1.85, 2.3.1.86
   H+ + NADH + (2E)-Dodecenoyl-[acp] => NAD + Dodecanoyl-ACP  (cytosol)
   Genes: Cecum_out_p_ctg_gfa_seq_fa_len_circular__1006791_1005307 or Cecum_out_p_ctg_gfa_seq_fa_len_circular__476129_475365 or Cecum_out_p_ctg_gfa_seq_fa_len_circular__481996_481331

2. dodecanoyl-[acyl-carrier-protein]:malonyl-[acyl-carrier-protein] C-acyltransferase (decarboxylating) (rxn05345_c0), EC 2.3.1.179, 2.3.1.41
   H+ + Dodecanoyl-ACP + Malonyl-acyl-carrierprotein- => CO2 + 3-oxotetradecanoyl-acp + ACP  (cytosol)
   Genes: Cecum_out_p_ctg_gfa_seq_fa_len_circular__1006791_1005307 or Cecum_out_p_ctg_gfa_seq_fa_len_circular__481304_480081 or Cecum_out_p_ctg_gfa_seq_fa_len_circular__481996_481331

3. (3R)-3-Hydroxybutanoyl-[acyl-carrier-protein] hydro-lyase (rxn05329_c0), EC 4.2.1.59, 4.2.1.58, 4.2.1.60, 4.2.1.61
   (R)-3-Hydroxybutanoyl-[acyl-carrier protein] => H2O + But-2-enoyl-[acyl-carrier protein]  (cytosol)

4. Butyryl-[acyl-carrier protein]:malonyl-CoA C-acyltransferase(decarboxylating, oxoacyl- and enoyl-reducing) (rxn05322_c0), EC 2.3.1.85, 2.3.1.86
   H+ + NADH + But-2-enoyl-[acyl-carrier protein] => NAD + Butyryl-ACP  (cytosol)
   Genes: Cecum_out_p_ctg_gfa_seq_fa_len_circular__1006791_1005307 or Cecum_out_p_ctg_gfa_seq_fa_len_circular__476129_475365 or Cecum_out_p_ctg_gfa_seq_fa_len_circular__481996_481331

5. butyryl-[acyl-carrier protein]:malonyl-[acyl-carrier-protein] C-acyltransferase (decarboxylating) (rxn05346_c0), EC 2.3.1.179, 2.3.1.41
   H+ + Butyryl-ACP + Malonyl-acyl-carrierprotein- => CO2 + 3-Oxohexanoyl-[acp] + ACP  (cytosol)
   Genes: Cecum_out_p_ctg_gfa_seq_fa_len_circular__1006791_1005307 or Cecum_out_p_ctg_gfa_seq_fa_len_circular__481304_480081 or Cecum_out_p_ctg_gfa_seq_fa_len_circular__481996_481331

6. 3-hydroxyacyl-[acyl-carrier-protein] dehydratase (n-C4:0) (rxn07981_c0), EC 4.2.1.59, 4.2.1.58, 4.2.1.60, 4.2.1.61
   (R)-3-Hydroxyacyl-[acyl-carrier protein] <=> H2O + But-2-enoyl-[acyl-carrier protein]  (cytosol)

7. (3R)-3-Hydroxybutanoyl-[acyl-carrier-protein] hydro-lyase (rxn05330_c0), EC 2.3.1.85, 2.3.1.86
   D-3-Hydroxyhexanoyl-[acp] <=> H2O + (2E)-Hexenoyl-[acp]  (cytosol)
   Genes: Cecum_out_p_ctg_gfa_seq_fa_len_circular__1006791_1005307 or Cecum_out_p_ctg_gfa_seq_fa_len_circular__481996_481331

8. Hexanoyl-[acyl-carrier protein]:malonyl-CoA C-acyltransferase(decarboxylating, oxoacyl- and enoyl-reducing) (rxn05326_c0), EC 2.3.1.85, 2.3.1.86
   H+ + NADH + (2E)-Hexenoyl-[acp] => NAD + Hexanoyl-ACP  (cytosol)
   Genes: Cecum_out_p_ctg_gfa_seq_fa_len_circular__1006791_1005307 or Cecum_out_p_ctg_gfa_seq_fa_len_circular__476129_475365 or Cecum_out_p_ctg_gfa_seq_fa_len_circular__481996_481331

9. hexanoyl-[acyl-carrier protein]:malonyl-[acyl-carrier-protein] C-acyltransferase (decarboxylating) (rxn05350_c0), EC 2.3.1.179, 2.3.1.41
   H+ + Hexanoyl-ACP + Malonyl-acyl-carrierprotein- => CO2 + 3-oxooctanoyl-acp + ACP  (cytosol)
   Genes: Cecum_out_p_ctg_gfa_seq_fa_len_circular__1006791_1005307 or Cecum_out_p_ctg_gfa_seq_fa_len_circular__481304_480081 or Cecum_out_p_ctg_gfa_seq_fa_len_circular__481996_481331

10. (3R)-3-Hydroxypalmitoyl-[acyl-carrier-protein] hydro-lyase (rxn05332_c0), EC 2.3.1.85, 2.3.1.86
   R-3-hydroxypalmitoyl-acyl-carrierprotein- <=> H2O + (2E)-Hexadecenoyl-[acp]  (cytosol)
   Genes: Cecum_out_p_ctg_gfa_seq_fa_len_circular__1006791_1005307 or Cecum_out_p_ctg_gfa_seq_fa_len_circular__481996_481331

11. Hexadecanoyl-[acyl-carrier protein]:malonyl-CoA C-acyltransferase(decarboxylating, oxoacyl- and enoyl-reducing) (rxn05328_c0), EC 2.3.1.85, 2.3.1.86
   H+ + NADH + (2E)-Hexadecenoyl-[acp] => NAD + hexadecanoyl-acp  (cytosol)
   Genes: Cecum_out_p_ctg_gfa_seq_fa_len_circular__1006791_1005307 or Cecum_out_p_ctg_gfa_seq_fa_len_circular__476129_475365 or Cecum_out_p_ctg_gfa_seq_fa_len_circular__481996_481331

12. trans hexadecenoyl-[acp] reductase (rxn08392_c0), EC 1.3.1.9
   H+ + NADH + (2E)-Hexadecenoyl-[acp] => NAD + Palmitoyl-ACP  (cytosol)
   Genes: Cecum_out_p_ctg_gfa_seq_fa_len_circular__476129_475365

13. 3-oxoacyl-[acyl-carrier-protein] synthase (n-C18:0) (rxn08001_c0), EC 2.3.1.179, 2.3.1.41
   H+ + Malonyl-acyl-carrierprotein- + Palmitoyl-ACP => CO2 + ACP + 3-Oxooctadecanoyl-[acyl-carrier protein]  (cytosol)
   Genes: Cecum_out_p_ctg_gfa_seq_fa_len_circular__481304_480081

14. (3R)-3-Hydroxybutanoyl-[acyl-carrier-protein] hydro-lyase (rxn05333_c0), EC 2.3.1.85, 2.3.1.86
   (R)-3-Hydroxydecanoyl-[acyl-carrier protein] <=> H2O + (2E)-Decenoyl-[acp]  (cytosol)
   Genes: Cecum_out_p_ctg_gfa_seq_fa_len_circular__1006791_1005307 or Cecum_out_p_ctg_gfa_seq_fa_len_circular__481996_481331

15. Decanoyl-[acyl-carrier protein]:malonyl-CoA C-acyltransferase(decarboxylating, oxoacyl- and enoyl-reducing) (rxn05327_c0), EC 2.3.1.85, 2.3.1.86
   H+ + NADH + (2E)-Decenoyl-[acp] => NAD + Decanoyl-ACP  (cytosol)
   Genes: Cecum_out_p_ctg_gfa_seq_fa_len_circular__1006791_1005307 or Cecum_out_p_ctg_gfa_seq_fa_len_circular__476129_475365 or Cecum_out_p_ctg_gfa_seq_fa_len_circular__481996_481331

16. Decanoyl-[acyl-carrier protein]:malonyl-[acyl-carrier-protein] C-acyltransferase (decarboxylating) (rxn05348_c0), EC 2.3.1.179, 2.3.1.41
   H+ + Decanoyl-ACP + Malonyl-acyl-carrierprotein- => CO2 + 3-oxododecanoyl-acp + ACP  (cytosol)
   Genes: Cecum_out_p_ctg_gfa_seq_fa_len_circular__1006791_1005307 or Cecum_out_p_ctg_gfa_seq_fa_len_circular__481304_480081 or Cecum_out_p_ctg_gfa_seq_fa_len_circular__481996_481331

17. (3R)-3-Hydroxybutanoyl-[acyl-carrier-protein] hydro-lyase (rxn05334_c0), EC 2.3.1.85, 2.3.1.86
   (R)-3-Hydroxyoctanoyl-[acyl-carrier protein] => H2O + (2E)-Octenoyl-[acp]  (cytosol)
   Genes: Cecum_out_p_ctg_gfa_seq_fa_len_circular__1006791_1005307 or Cecum_out_p_ctg_gfa_seq_fa_len_circular__481996_481331

18. Octanoyl-[acyl-carrier protein]:malonyl-CoA C-acyltransferase(decarboxylating, oxoacyl- and enoyl-reducing) (rxn05325_c0), EC 2.3.1.85, 2.3.1.86
   H+ + NADH + (2E)-Octenoyl-[acp] => NAD + Octanoyl-ACP  (cytosol)
   Genes: Cecum_out_p_ctg_gfa_seq_fa_len_circular__1006791_1005307 or Cecum_out_p_ctg_gfa_seq_fa_len_circular__476129_475365 or Cecum_out_p_ctg_gfa_seq_fa_len_circular__481996_481331

19. Octanoyl-[acyl-carrier protein]:malonyl-[acyl-carrier-protein] C-acyltransferase (decarboxylating) (rxn05343_c0), EC 2.3.1.179, 2.3.1.41
   H+ + Octanoyl-ACP + Malonyl-acyl-carrierprotein- => CO2 + 3-oxodecanoyl-acp + ACP  (cytosol)
   Genes: Cecum_out_p_ctg_gfa_seq_fa_len_circular__1006791_1005307 or Cecum_out_p_ctg_gfa_seq_fa_len_circular__481304_480081 or Cecum_out_p_ctg_gfa_seq_fa_len_circular__481996_481331

20. (3R)-3-Hydroxypalmitoyl-[acyl-carrier-protein] hydro-lyase (rxn05335_c0), EC 2.3.1.85, 2.3.1.86
   HMA <=> H2O + (2E)-Tetradecenoyl-[acp]  (cytosol)
   Genes: Cecum_out_p_ctg_gfa_seq_fa_len_circular__1006791_1005307 or Cecum_out_p_ctg_gfa_seq_fa_len_circular__481996_481331

21. Tetradecanoyl-[acyl-carrier protein]:malonyl-CoA C-acyltransferase(decarboxylating, oxoacyl- and enoyl-reducing) (rxn05323_c0), EC 2.3.1.85, 2.3.1.86
   H+ + NADH + (2E)-Tetradecenoyl-[acp] => NAD + Myristoyl-ACP  (cytosol)
   Genes: Cecum_out_p_ctg_gfa_seq_fa_len_circular__1006791_1005307 or Cecum_out_p_ctg_gfa_seq_fa_len_circular__476129_475365 or Cecum_out_p_ctg_gfa_seq_fa_len_circular__481996_481331

22. Tetradecanoyl-[acyl-carrier protein]:malonyl-[acyl-carrier-protein] C-acyltransferase (decarboxylating) (rxn05344_c0), EC 2.3.1.179, 2.3.1.41
   H+ + Myristoyl-ACP + Malonyl-acyl-carrierprotein- => CO2 + 3-oxohexadecanoyl-acp + ACP  (cytosol)
   Genes: Cecum_out_p_ctg_gfa_seq_fa_len_circular__1006791_1005307 or Cecum_out_p_ctg_gfa_seq_fa_len_circular__481304_480081 or Cecum_out_p_ctg_gfa_seq_fa_len_circular__481996_481331

23. acyl-[acyl-carrier-protein]:NAD+ oxidoreductase (rxn05994_c0), EC 1.3.1.9
   H+ + NADH + trans-2,3-Dehydroacyl-[acyl-carrier protein] => NAD + Acyl-[acyl-carrier protein]  (cytosol)
   Genes: Cecum_out_p_ctg_gfa_seq_fa_len_circular__476129_475365

24. (3R)-3-Hydroxypalmitoyl-[acyl-carrier protein] hydro-lyase (rxn06698_c0), EC 4.2.1.59, 4.2.1.58, 4.2.1.60, 4.2.1.61
   R-3-hydroxypalmitoyl-acyl-carrierprotein- <=> H2O + 2-Hexadecenoyl-[acyl-carrier protein]  (cytosol)

25. rxn07579 (rxn07579_c0), EC 1.3.1.9
   H+ + NADH + (2E)-Octadecenoyl-[acp] => NAD + Stearoyl-[acyl-carrier protein]  (cytosol)
   Genes: Cecum_out_p_ctg_gfa_seq_fa_len_circular__476129_475365

26. 3-hydroxyacyl-[acyl-carrier-protein] dehydratase (n-C12:1) (rxn07976_c0), EC 4.2.1.59, 4.2.1.58, 4.2.1.60, 4.2.1.61
   (R)-3-hydroxy-cis-dodec-5-enoyl-[acyl-carrier protein] => H2O + trans-3-cis-5-dodecenoyl-[acyl-carrier protein]  (cytosol)

27. enoyl-[acyl-carrier-protein] reductase (NADH) (n-C12:1) (rxn08386_c0), EC 1.3.1.9
   H+ + NADH + trans-3-cis-5-dodecenoyl-[acyl-carrier protein] <=> NAD + cis-dodec-5-enoyl-[acyl-carrier protein]  (cytosol)
   Genes: Cecum_out_p_ctg_gfa_seq_fa_len_circular__476129_475365

28. 3-oxoacyl-[acyl-carrier-protein] synthase (n-C14:1) (rxn07998_c0), EC 2.3.1.179, 2.3.1.41
   H+ + Malonyl-acyl-carrierprotein- + cis-dodec-5-enoyl-[acyl-carrier protein] => CO2 + ACP + 3-oxo-cis-myristol-7-eoyl-[acyl-carrier protein]  (cytosol)
   Genes: Cecum_out_p_ctg_gfa_seq_fa_len_circular__481304_480081

29. 3-hydroxyacyl-[acyl-carrier-protein] dehydratase (n-C14:1) (rxn07977_c0), EC 4.2.1.59, 4.2.1.58, 4.2.1.60, 4.2.1.61
   (R)-3-hydroxy-cis-myristol-7-eoyl-[acyl-carrier protein] => H2O + trans-3-cis-7-myristoleoyl-[acyl-carrier protein]  (cytosol)

30. enoyl-[acyl-carrier-protein] reductase (NADH) (n-C14:1) (rxn08390_c0), EC 1.3.1.9
   H+ + NADH + trans-3-cis-7-myristoleoyl-[acyl-carrier protein] <=> NAD + Tetradecenoyl-ACP  (cytosol)
   Genes: Cecum_out_p_ctg_gfa_seq_fa_len_circular__476129_475365

31. 3-oxoacyl-[acyl-carrier-protein] synthase (n-C16:1) (rxn08000_c0), EC 2.3.1.179, 2.3.1.41
   H+ + Malonyl-acyl-carrierprotein- + Tetradecenoyl-ACP => CO2 + ACP + 3-oxo-cis-palm-9-eoyl-[acyl-carrier protein]  (cytosol)
   Genes: Cecum_out_p_ctg_gfa_seq_fa_len_circular__481304_480081

32. 3-hydroxyacyl-[acyl-carrier-protein] dehydratase (n-C16:1) (rxn07978_c0), EC 4.2.1.59, 4.2.1.58, 4.2.1.60, 4.2.1.61
   (R)-3-hydroxy-cis-palm-9-eoyl-[acyl-carrier protein] => H2O + trans-3-cis-9-palmitoleoyl-[acyl-carrier protein]  (cytosol)

33. enoyl-[acyl-carrier-protein] reductase (NADH) (n-C16:1) (rxn08394_c0), EC 1.3.1.9
   H+ + NADH + trans-3-cis-9-palmitoleoyl-[acyl-carrier protein] <=> NAD + Hexadecenoyl-ACP  (cytosol)
   Genes: Cecum_out_p_ctg_gfa_seq_fa_len_circular__476129_475365

34. 3-oxoacyl-[acyl-carrier-protein] synthase (n-C18:1) (rxn08002_c0), EC 2.3.1.179, 2.3.1.41
   H+ + Malonyl-acyl-carrierprotein- + Hexadecenoyl-ACP => CO2 + ACP + 3-oxo-cis-vacc-11-enoyl-[acyl-carrier protein]  (cytosol)
   Genes: Cecum_out_p_ctg_gfa_seq_fa_len_circular__481304_480081

35. 3-hydroxyacyl-[acyl-carrier-protein] dehydratase (n-C18:0) (rxn07979_c0), EC 4.2.1.59, 4.2.1.58, 4.2.1.60, 4.2.1.61
   R-3-Hydroxyoctadecanoyl-acyl-carrierprotein- => H2O + trans-octadec-2-enoyl-[acyl-carrier protein]  (cytosol)

36. 3-hydroxyacyl-[acyl-carrier-protein] dehydratase (n-C18:1) (rxn07980_c0), EC 4.2.1.59, 4.2.1.58, 4.2.1.60, 4.2.1.61
   (R)-3-hydroxy-cis-vacc-11-enoyl-[acyl-carrier protein] => H2O + trans-3-cis-11-vacceoyl-[acyl-carrier protein]  (cytosol)

37. enoyl-[acyl-carrier-protein] reductase (NADH) (n-C18:1) (rxn08398_c0), EC 1.3.1.9
   H+ + NADH + trans-3-cis-11-vacceoyl-[acyl-carrier protein] <=> NAD + Octadecenoyl-ACP  (cytosol)
   Genes: Cecum_out_p_ctg_gfa_seq_fa_len_circular__476129_475365

38. 3-oxoacyl-[acyl-carrier-protein] synthase (n-C12:1) (rxn07997_c0), EC 2.3.1.179, 2.3.1.41
   H+ + Malonyl-acyl-carrierprotein- + cis-dec-3-enoyl-[acyl-carrier protein] => CO2 + ACP + 3-oxo-cis-dodec-5-enoyl-[acyl-carrier protein]  (cytosol)
   Genes: Cecum_out_p_ctg_gfa_seq_fa_len_circular__481304_480081

39. acyl-CoA oxidase (octadecanoyl-CoA), peroxisomal (rxn09475_c0), EC 1.3.3.6
   H+ + O2 + strcoa => H2O2 + (2E)-Octadecenoyl-CoA  (cytosol)
   Genes: Cecum_out_p_ctg_gfa_seq_fa_len_circular__1513144_1514193

40. acyl-CoA oxidase (hexadecanoyl-CoA), peroxisomal (rxn09476_c0), EC 1.3.3.6
   O2 + Palmitoyl-CoA => H2O2 + (2E)-Hexadecenoyl-CoA  (cytosol)
   Genes: Cecum_out_p_ctg_gfa_seq_fa_len_circular__1513144_1514193

41. acyl-CoA oxidase (rxn09477_c0), EC 1.3.3.6
   O2 + Myristoyl-CoA => H2O2 + (2E)-Tetradecenoyl-CoA  (cytosol)
   Genes: Cecum_out_p_ctg_gfa_seq_fa_len_circular__1513144_1514193

42. acyl-CoA oxidase (dodecanoyl-CoA), peroxisomal (rxn09478_c0), EC 1.3.3.6
   O2 + Lauroyl-CoA => H2O2 + (2E)-Dodecenoyl-CoA  (cytosol)
   Genes: Cecum_out_p_ctg_gfa_seq_fa_len_circular__1513144_1514193

43. acyl-CoA oxidase (decanoyl-CoA), peroxisomal (rxn09479_c0), EC 1.3.3.6
   O2 + Decanoyl-CoA => H2O2 + (2E)-Decenoyl-CoA  (cytosol)
   Genes: Cecum_out_p_ctg_gfa_seq_fa_len_circular__1513144_1514193

44. b-ketoacyl synthetase (Iso-C14:0) (rxn13667_c0), EC 2.3.1.179, 2.3.1.41
   12 H+ + 8 NADPH + 4 Malonyl-acyl-carrierprotein- + Iso-C6:0 ACP => 4 H2O + 8 NADP + 4 CO2 + 4 ACP + Iso-C14:0 ACP  (cytosol)
   Genes: Cecum_out_p_ctg_gfa_seq_fa_len_circular__481304_480081

45. b-ketoacyl synthetase (Iso-C15:0) (rxn13668_c0), EC 2.3.1.179, 2.3.1.41
   12 H+ + 8 NADPH + 4 Malonyl-acyl-carrierprotein- + Iso-C7:0 ACP => 4 H2O + 8 NADP + 4 CO2 + 4 ACP + iso-C15:0 ACP  (cytosol)
   Genes: Cecum_out_p_ctg_gfa_seq_fa_len_circular__481304_480081

46. b-ketoacyl synthetase (C15:0) (rxn13669_c0), EC 2.3.1.179, 2.3.1.41
   15 H+ + 10 NADPH + 5 Malonyl-acyl-carrierprotein- + Fatty Acid (n-C5:0 ACP) => 5 H2O + 10 NADP + 5 CO2 + 5 ACP + pentadecanoyl-ACP (n-C15:0ACP)  (cytosol)
   Genes: Cecum_out_p_ctg_gfa_seq_fa_len_circular__481304_480081

47. b-ketoacyl synthetase (Iso-C16:0) (rxn13671_c0), EC 2.3.1.179, 2.3.1.41
   15 H+ + 10 NADPH + 5 Malonyl-acyl-carrierprotein- + Iso-C6:0 ACP => 5 H2O + 10 NADP + 5 CO2 + 5 ACP + Iso-C16:0 ACP  (cytosol)
   Genes: Cecum_out_p_ctg_gfa_seq_fa_len_circular__481304_480081

48. b-ketoacyl synthetase (C17:0) (rxn13673_c0), EC 2.3.1.179, 2.3.1.41
   18 H+ + 12 NADPH + 6 Malonyl-acyl-carrierprotein- + Fatty Acid (n-C5:0 ACP) => 6 H2O + 12 NADP + 6 CO2 + 6 ACP + heptadecanoyl-ACP (n-C17:0ACP)  (cytosol)
   Genes: Cecum_out_p_ctg_gfa_seq_fa_len_circular__481304_480081

49. MALONYL-ACPDECARBOX-RXN (rxn27984_c0), EC 2.3.1.179, 2.3.1.41
   H+ + Malonyl-acyl-carrierprotein- => CO2 + Acetyl-ACP  (cytosol)
   Genes: Cecum_out_p_ctg_gfa_seq_fa_len_circular__481304_480081

50. Acyl-[acyl-carrier-protein]:malonyl-[acyl-carrier-protein] C-acyltransferase (decarboxylating) (rxn05347_c0), EC 2.3.1.179, 2.3.1.41
   H+ + Malonyl-acyl-carrierprotein- + Acetyl-ACP => CO2 + Acetoacetyl-ACP + ACP  (cytosol)
   Genes: Cecum_out_p_ctg_gfa_seq_fa_len_circular__1006791_1005307 or Cecum_out_p_ctg_gfa_seq_fa_len_circular__481304_480081 or Cecum_out_p_ctg_gfa_seq_fa_len_circular__481996_481331

Genes: Cecum_out_p_ctg_gfa_seq_fa_len_circular__1006791_1005307, Cecum_out_p_ctg_gfa_seq_fa_len_circular__476129_475365, Cecum_out_p_ctg_gfa_seq_fa_len_circular__481996_481331, Cecum_out_p_ctg_gfa_seq_fa_len_circular__481304_480081, Cecum_out_p_ctg_gfa_seq_fa_len_circular__1513144_1514193